Path2Models BMID000000142805: Cysteine and methionine metabolism
Organism: Streptococcus suis S735
22 reactions and 16 genes.
The model assigns no subsystems; reactions are grouped by the KEGG pathway of their KEGG reaction, so a group may be only a fragment of its pathway. Arrows are two-way because the pipeline did not curate directions.

1. ATP:L-aspartate 4-phosphotransferase, EC 2.7.2.4
   ATP + L-aspartate(1-) <=> 4-phosphonato-L-aspartic acid(2-) + ADP  (intracellular)
   Genes: YYK_07730

2. L-Aspartate-4-semialdehyde:NADP+ oxidoreductase (phosphorylating), EC 1.2.1.11
   H(+) + 4-phosphonato-L-aspartic acid(2-) + NADPH <=> L-aspartate 4-semialdehyde + NADP(+) + phosphate  (intracellular)
   Genes: YYK_03190

3. L-Homoserine:NAD+ oxidoreductase, EC 1.1.1.3
   H(+) + NADH(2-) + L-aspartate 4-semialdehyde <=> L-homoserine zwitterion + NAD(+)  (intracellular)
   Genes: YYK_03575

4. L-homoserine:NADP+ oxidoreductase, EC 1.1.1.3
   H(+) + L-aspartate 4-semialdehyde + NADPH <=> L-homoserine zwitterion + NADP(+)  (intracellular)
   Genes: YYK_03575

5. Succinyl-CoA:L-homoserine O-succinyltransferase, EC 2.3.1.46
   CoA + O-succinyl-L-homoserinate(1-) <=> L-homoserine zwitterion + succinyl-CoA(5-)  (intracellular)
   Genes: YYK_05425

6. 3-Mercaptolactate:NAD+ oxidoreductase, EC 1.1.1.27
   H(+) + NADH(2-) + 3-mercaptopyruvate <=> NAD(+) + 3-Mercaptolactate  (intracellular)
   Genes: YYK_04400

7. Methylthioadenosine methylthioribohydrolase, EC 3.2.2.16, 3.2.2.9
   adenine + 5-S-methyl-5-thio-alpha-D-ribofuranose <=> 5'-S-methyl-5'-thioadenosine + H2O  (intracellular)
   Genes: YYK_06635

8. L-cystathionine L-homocysteine-lyase (deaminating; pyruvate-forming), EC 4.4.1.8
   H2O + L-cystathionine dizwitterion <=> homocysteine zwitterion + NH4(+) + pyruvate  (intracellular)
   Genes: YYK_06540

9. 5-Methyltetrahydropteroyltri-L-glutamate:L-homocysteine S-methyltransferase, EC 2.1.1.14
   homocysteine zwitterion + 5-methyltetrahydropteroyltri-L-glutamate(4-) <=> tetrahydropteroyltri-L-glutamate(4-) + L-methionine zwitterion  (intracellular)
   Genes: YYK_07570 or YYK_08740

10. ATP:L-methionine S-adenosyltransferase, EC 2.5.1.6
   H2O + ATP + L-methionine zwitterion <=> diphosphate(3-) + S-adenosyl-L-methionine + phosphate  (intracellular)
   Genes: YYK_06840

11. S-Adenosyl-L-methionine:L-homocysteine S-methyltransferase, EC 2.1.1.-, 2.1.1.10
   H(+) + S-adenosyl-L-homocysteine + L-methionine zwitterion <=> homocysteine zwitterion + S-adenosyl-L-methionine  (intracellular)
   Genes: YYK_08740 or YYK_07570

12. S-(5-deoxy-D-ribos-5-yl)-L-homocysteine homocysteine-lyase [(4S)-4,5-dihydroxypentan-2,3-dione-forming], EC 4.4.1.21
   homocysteine zwitterion + (S)-4,5-dihydroxypentane-2,3-dione <=> S-(5-deoxy-D-ribos-5-yl)-L-homocysteine zwitterion  (intracellular)
   Genes: YYK_01800

13. S-Adenosyl-L-homocysteine homocysteinylribohydrolase, EC 3.2.2.9
   adenine + S-(5-deoxy-D-ribos-5-yl)-L-homocysteine zwitterion <=> S-adenosyl-L-homocysteine + H2O  (intracellular)
   Genes: YYK_06635

14. O-acetyl-L-homoserine:hydrogen sulfide S-(3-amino-3-carboxypropyl)transferase, EC 2.5.1.49, 4.2.99.10, 4.2.99.8
   O-acetyl-L-homoserine zwitterion + hydrogen sulfide <=> homocysteine zwitterion + acetate  (intracellular)
   Genes: YYK_04200

15. O3-acetyl-L-serine:hydrogen-sulfide 2-amino-2-carboxyethyltransferase, EC 2.5.1.47, 2.5.1.49, 2.5.1.65, 4.2.99.8
   acetate + L-cysteine zwitterion <=> O-acetyl-L-serine zwitterion + hydrogen sulfide  (intracellular)
   Genes: YYK_01870

16. acetyl-CoA:L-serine O-acetyltransferase, EC 2.3.1.30
   CoA + O-acetyl-L-serine zwitterion <=> acetyl-CoA(4-) + L-serine  (intracellular)
   Genes: YYK_08265

17. L-Serine hydro-lyase, EC 4.3.1.17
   2-aminoacrylic acid + H2O <=> L-serine  (intracellular)
   Genes: YYK_09390 or YYK_09395

18. L-Cysteine hydrogen-sulfide-lyase (deaminating; pyruvate-forming), EC 4.1.99.1, 4.4.1.1, 4.4.1.8
   H2O + L-cysteine zwitterion <=> H(+) + NH4(+) + pyruvate + hydrogen sulfide  (intracellular)
   Genes: YYK_06540

19. L-Cystine L-Cysteine-lyase (deaminating), EC 4.4.1.1, 4.4.1.8
   H2O + L-cystine zwitterion <=> NH4(+) + pyruvate + 3-disulfanyl-L-alanine zwitterion  (intracellular)
   Genes: YYK_06540

20. O-acetyl-L-homoserine acetate-lyase (L-homocysteine forming), EC 2.5.1.49
   H(+) + thioredoxin + trioxidosulfanidosulfate(1-) + O-acetyl-L-homoserine zwitterion <=> homocysteine zwitterion + thioredoxin disulfide + acetate + HSO(3)(-)  (intracellular)
   Genes: YYK_04200

21. 5-Methyltetrahydrofolate:L-homocysteine S-methyltransferase, EC 2.1.1.13, 2.1.1.14
   L-methionine zwitterion + (6S)-5,6,7,8-tetrahydrofolate <=> homocysteine zwitterion + 5-methyltetrahydrofolate(2-)  (intracellular)
   Genes: YYK_07570 or YYK_08740

22. Trimethylaminoacetate:L-homosysteine S-methyltransferase, EC 2.1.1.5
   homocysteine zwitterion + betaine <=> N,N-dimethylglycine zwitterion + L-methionine zwitterion  (intracellular)
   Genes: YYK_07570 or YYK_08740

Genes: YYK_07730, YYK_03190, YYK_03575, YYK_06635, YYK_06540, YYK_07570, YYK_08740, YYK_06840, YYK_01800, YYK_01870, YYK_08265, YYK_09390, YYK_09395, YYK_04400, YYK_05425, YYK_04200